Purine catabolism in Escherichia coli KTE240
Subsystem of AGORA2 Escherichia coli KTE240, a genome-scale metabolic model of Escherichia coli KTE240, version 2.01. It holds 17 reactions and 28 genes.

- 5-amino-1-(5-phospho-D-ribosyl)imidazole-4-carboxylate + proton -> 5-amino-1-(5-phospho-D-ribosyl)imidazole + Carbon dioxide in the cytosol. 5aizc decarboxylase (EC 4.1.1.21), encoded by (A19A_RS18285 and A19A_RS18280) or A19A_RS18285 or A19A_RS18280.
- 5-Hydroxyisourate + Water <-> 5-Hydroxy-2-oxo-4-ureido-2,5-dihydro-1H-imidazole-5-carboxylate + proton in the cytosol. 5-Hydroxyisourate amidohydrolase, encoded by A19A_RS16000 or WP_000126545.1.
- Adenosine + Water + proton -> Inosine + Ammonium in the cytosol. Adenosine Deaminase (EC 3.5.4.4), encoded by A19A_RS14055 or WP_000567511.1.
- Inosine + hydrogenphosphate <-> Hypoxanthine + alpha-D-Ribose 1-phosphate in the cytosol. Purine-Nucleoside Phosphorylase (Inosine) (EC 2.4.2.1, 2.4.2.15), encoded by A19A_RS20870 or A19A_RS10190 or (WP_000224879.1 or WP_000283878.1).
- Deoxyinosine + hydrogenphosphate <-> 2-Deoxy-D-ribose 1-phosphate + Hypoxanthine in the cytosol. Purine-Nucleoside Phosphorylase (Deoxyinosine) (EC 2.4.2.1, 2.4.2.4), encoded by A19A_RS20870 or A19A_RS10190 or (WP_000224879.1 or WP_000283878.1).
- 2-deoxyadenosine + hydrogenphosphate <-> 2-Deoxy-D-ribose 1-phosphate + Adenine in the cytosol. Purine-Nucleoside Phosphorylase (Deoxyadenosine) (EC 2.4.2.1), encoded by A19A_RS20870 or A19A_RS10190 or (WP_000224879.1 or WP_000283878.1).
- Deoxyguanosine + hydrogenphosphate <-> 2-Deoxy-D-ribose 1-phosphate + Guanine in the cytosol. Purine-Nucleoside Phosphorylase (Deoxyguanosine) (EC 2.4.2.1, 2.4.2.4), encoded by A19A_RS20870 or A19A_RS10190 or (WP_000283878.1 or WP_000224879.1).
- Guanine + Water + proton -> Ammonium + Xanthine in the cytosol. Guanine Deaminase (EC 3.5.4.3), encoded by (A19A_RS08035 or WP_001296347.1) or (A19A_RS14055 or WP_000567511.1).
- Diphosphate + Xanthosine 5-phosphate <-> 5-Phospho-alpha-D-ribose 1-diphosphate + Xanthine in the cytosol. Xanthine phosphoribosyltransferase, reversible (EC 2.4.2.22, 2.4.2.8), encoded by A19A_RS20150 or A19A_RS19510 or WP_001291988.1.
- Water + Nicotinamide adenine dinucleotide + Xanthine -> proton + Nicotinamide adenine dinucleotide - reduced + Urate in the cytosol. Xanthine:NAD+ Oxidoreductase (EC 1.17.1.4), encoded by A19A_RS08120 and A19A_RS08115 and A19A_RS08110.
- Guanosine + hydrogenphosphate <-> Guanine + alpha-D-Ribose 1-phosphate in the cytosol. Purine-Nucleoside Phosphorylase (Guanosine) (EC 2.4.2.1, 2.4.2.15), encoded by A19A_RS20870 or A19A_RS10190 or (WP_000283878.1 or WP_000224879.1).
- Nebularine + hydrogenphosphate <-> Purine + alpha-D-Ribose 1-phosphate in the cytosol. Purine nucleoside:orthophosphate ribosyltransferase, encoded by WP_000224879.1 or WP_000283878.1.
- Adenosine + Water -> Adenine + D-ribose in the cytosol. adenosine hydrolase (EC 3.2.2.8), encoded by A19A_RS20640 or A19A_RS11350.
- Allantoin + Water -> allantoate + proton in the cytosol. allantoinase (EC 3.5.2.5), encoded by A19A_RS18335.
- Water + IMP -> Inosine + hydrogenphosphate in the cytosol. 5-Nucleotidase (IMP) (EC 3.1.3.5, 3.1.3.99), encoded by A19A_RS18495 or A19A_RS02405 or A19A_RS02415 or A19A_RS02420.
- Nicotinamide adenine dinucleotide + (-)-Ureidoglycolate -> proton + Nicotinamide adenine dinucleotide - reduced + Oxalureate in the cytosol. ureidoglycolate dehydrogenase (EC 1.1.1.154), encoded by (A19A_RS18310 or WP_000214536.1 or WP_000703882.1) or (A19A_RS18310 or WP_000214536.1 or WP_000703882.1).
- Nicotinamide adenine dinucleotide phosphate + (-)-Ureidoglycolate <-> proton + Nicotinamide adenine dinucleotide phosphate - reduced + Oxalureate in the cytosol. (S)-urdglyc[c]:nad[c]P+ oxidoreductase (EC 1.1.1.154), encoded by (WP_000214536.1 or A19A_RS18310 or WP_000703882.1) or (WP_000214536.1 or A19A_RS18310 or WP_000703882.1).

Genes: A19A_RS18285, A19A_RS18280, A19A_RS16000, WP_000126545.1, A19A_RS14055, WP_000567511.1, A19A_RS20640, A19A_RS11350, A19A_RS18335, A19A_RS08035, WP_001296347.1, A19A_RS18495, A19A_RS02405, A19A_RS02415, A19A_RS02420, WP_000224879.1, WP_000283878.1, A19A_RS20870, A19A_RS10190, A19A_RS18310, WP_000214536.1, WP_000703882.1, A19A_RS20150, A19A_RS19510, WP_001291988.1, A19A_RS08120, A19A_RS08115, A19A_RS08110